AGORA2 Acinetobacter baumannii NIPH 615: Glutathione metabolism
Organism: Acinetobacter baumannii NIPH 615
7 reactions and 10 genes.

- L-3-Cyanoalanine + L-glutamate + H+ ⇌ gamma-Glutamyl-beta-cyanoalanine + H2O in the cytosol. (5-Glutamyl)-peptide:amino-acid 5-glutamyltransferase (EC 2.3.2.2), encoded by F978_RS08380. MetaNetX MNXR74185.
- L-3-Cyanoalanine + L-glutamate + 2 H+ → gamma-Glutamyl-3-aminopropiononitrile + CO2 + H2O in the cytosol. (5-Glutamyl)-peptide:amino-acid 5-glutamyltransferase (EC 2.3.2.2), encoded by F978_RS08380. MetaNetX MNXR79647.
- L-cysteinylglycine + H2O → L-cysteine + Glycine in the cytosol. Alanyl Aminopeptidase (Cys-Gly) (EC 3.4.11.1, 3.4.11.2, 3.4.11.23, 3.4.13.-, 3.4.13.18), encoded by (F978_RS13465 or F978_RS15585) or F978_RS04870 or (F978_RS15745 or F978_RS14315) or F978_RS15305. Rhea 28786; KEGG R00899; MetaNetX MNXR95828.
- ATP + L-cysteine + L-glutamate → ADP + gamma-L-Glutamyl-L-cysteine + H+ + phosphate in the cytosol. Gamma-Glutamylcysteine Synthetase (EC 6.3.2.2), encoded by F978_RS21150. Rhea 13288; KEGG R00894; MetaNetX MNXR100074.
- ATP + gamma-L-Glutamyl-L-cysteine + Glycine → ADP + Reduced glutathione + H+ + phosphate in the cytosol. Glutathione Synthetase (EC 6.3.2.3), encoded by F978_RS21335. Rhea 13560; KEGG R00497; MetaNetX MNXR100450.
- 2 Reduced glutathione + Hydrogen peroxide → Oxidized glutathione + 2 H2O in the cytosol. Glutathione Peroxidase (EC 1.11.1.9), encoded by F978_RS11320. MetaNetX MNXR2828.
- L-cysteinylglycine + L-glutamate → Reduced glutathione + H2O in the cytosol. Gamma-glutamyltransferase (EC 2.3.2.2), encoded by F978_RS08380. MetaNetX MNXR31648.